Cholesterol metabolism in Obesumbacterium proteus ATCC 12841
Subsystem of AGORA2 Obesumbacterium proteus ATCC 12841, a genome-scale metabolic model of Obesumbacterium proteus ATCC 12841, version 2.01. It holds 4 reactions and 3 genes.
Reactions are grouped by the subsystem they have in other AGORA2 strains.

1. Dimethylallyltranstransferase (DMATT), EC 2.5.1.1
   Dimethylallyl diphosphate + Isopentenyl diphosphate -> Geranyl diphosphate + Diphosphate  (cytoplasm)
   Genes: unknown genes and M993_RS10010 and M993_RS14230

2. Geranyltranstransferase (GRTT), EC 2.5.1.10
   Geranyl diphosphate + Isopentenyl diphosphate -> Farnesyl diphosphate + Diphosphate  (cytoplasm)
   Genes: unknown gene and M993_RS14230 and M993_RS10010 and unknown gene

3. Farnesyltranstransferase (FRTT), EC 2.5.1.29
   Farnesyl diphosphate + Isopentenyl diphosphate -> 2-trans,6-trans,10-trans-geranylgeranyl diphosphate(3-) + Diphosphate  (cytoplasm)
   Genes: M993_RS10010

4. Farnesyltranstransferase (Trans, Trans, Cis-Geranylgeranyl Diphosphate-Generating) (FT), EC 2.5.1.-
   Farnesyl diphosphate + Isopentenyl diphosphate -> Diphosphate + trans,trans,cis-Geranylgeranyl diphosphate  (cytoplasm)
   Genes: M993_RS03060